Pyrimidine synthesis in Klebsiella pneumoniae subsp pneumoniae KPNIH10
Subsystem of AGORA2 Klebsiella pneumoniae subsp pneumoniae KPNIH10, a genome-scale metabolic model of Klebsiella pneumoniae subsp pneumoniae KPNIH10, version 2.01. It holds 23 reactions and 22 genes.
Reactions are grouped by the subsystem they have in other AGORA2 strains.

- 2 ATP + L-glutamine + H2O + Bicarbonate -> 2 ADP + Carbamoyl phosphate + L-glutamate + 2 H+ + phosphate in the cytoplasm. Carbamoyl-Phosphate Synthase (Glutamine-Hydrolysing) (EC 6.3.5.5), encoded by 1094170.3.1312_1.peg or 1094170.3.1313_4.peg.
- L-aspartate + Carbamoyl phosphate -> N-Carbamoyl-L-aspartate + H+ + phosphate in the cytoplasm. aspartate carbamoyltransferase (EC 2.1.3.2), encoded by 1094170.3.3212_5.peg.
- (S)-dihydroorotate + H2O <-> N-Carbamoyl-L-aspartate + H+ in the cytoplasm. Dihydroorotase (EC 3.5.2.3), encoded by 1094170.3.1077_6.peg.
- ATP + L-glutamine + H2O + UTP -> ADP + CTP + L-glutamate + 2 H+ + phosphate in the cytoplasm. CTP Synthase (Glutamine) (EC 6.3.4.2), encoded by 1094170.3.1511_19.peg or 1094170.3.981_19.peg.
- (S)-dihydroorotate + Ubiquinone-8 -> Orotate + Ubiquinol-8 in the cytoplasm. dihydoorotic acid dehydrogenase (quinone8) (EC 1.3.5.2), encoded by 1094170.3.1172_7.peg.
- Orotate + 5-Phospho-alpha-D-ribose 1-diphosphate -> Orotidine 5-phosphate + Diphosphate in the cytoplasm. Orotidine-5-phosphate pyrophosphate phosphoribosyltransferase (EC 2.4.2.10), encoded by 1094170.3.4367_13.peg.
- H+ + Orotidine 5-phosphate -> CO2 + UMP in the cytoplasm. Orotidine-5-Phosphate Decarboxylase (EC 4.1.1.23), encoded by 1094170.3.3930_14.peg.
- (S)-dihydroorotate + Menaquinone 8 -> Menaquinol 8 + Orotate in the cytoplasm. dihydroorotic acid (menaquinone-8) (EC 1.3.5.2), encoded by 1094170.3.1172_7.peg.
- ATP + Uridine -> ADP + H+ + UMP in the cytoplasm. Uridine Kinase (ATP:Uridine) (EC 2.7.1.213, 2.7.1.48), encoded by KPNIH10_RS18060 or WP_002912442.1 or KPNIH10_RS21780 or WP_004151082.1.
- Cytidine + dCTP -> CMP + dCDP + H+ in the cytoplasm. cytidine kinase (dCTP:Cytidine) (EC 2.7.1.48), encoded by KPNIH10_RS18060 or WP_004151082.1 or KPNIH10_RS21780.
- Cytidine + dUTP -> CMP + dUDP + H+ in the cytoplasm. cytidine kinase (dUTP:Cytidine) (EC 2.7.1.48), encoded by KPNIH10_RS18060 or WP_004151082.1 or KPNIH10_RS21780.
- Cytidine + dATP -> CMP + dADP + H+ in the cytoplasm. cytidine kinase (dATP:Cytidine) (EC 2.7.1.48), encoded by KPNIH10_RS18060 or KPNIH10_RS21780 or WP_004151082.1.
- Cytidine + dGTP -> CMP + dGDP + H+ in the cytoplasm. cytidine kinase (dGTP:Cytidine) (EC 2.7.1.48), encoded by KPNIH10_RS18060 or WP_004151082.1 or KPNIH10_RS21780.
- Cytidine + dTTP -> CMP + dTDP + H+ in the cytoplasm. cytidine kinase (dTTP:Cytidine) (EC 2.7.1.48), encoded by KPNIH10_RS18060 or WP_004151082.1 or KPNIH10_RS21780.
- GTP + Uridine -> GDP + H+ + UMP in the cytoplasm. uridine kinase (GTP:Uridine) (EC 2.7.1.48), encoded by KPNIH10_RS18060 or WP_002912442.1 or WP_004151082.1 or KPNIH10_RS21780.
- ITP(3-) + Uridine -> H+ + IDP(3-) + UMP in the cytoplasm. uridine kinase (ITP:Uridine) (EC 2.7.1.48), encoded by KPNIH10_RS18060 or WP_002912442.1 or KPNIH10_RS21780 or WP_004151082.1.
- Uridine + UTP -> H+ + UDP + UMP in the cytoplasm. uridine kinase (UTP:Uridine) (EC 2.7.1.48), encoded by KPNIH10_RS18060 or WP_004151082.1 or KPNIH10_RS21780.
- dCTP + Uridine -> dCDP + H+ + UMP in the cytoplasm. uridine kinase (dCTP:Uridine) (EC 2.7.1.48), encoded by KPNIH10_RS18060 or KPNIH10_RS21780 or WP_004151082.1.
- dUTP + Uridine -> dUDP + H+ + UMP in the cytoplasm. uridine kinase (dUTP:Uridine) (EC 2.7.1.48), encoded by KPNIH10_RS18060 or KPNIH10_RS21780 or WP_004151082.1.
- dATP + Uridine -> dADP + H+ + UMP in the cytoplasm. uridine kinase (dATP:Uridine) (EC 2.7.1.48), encoded by KPNIH10_RS18060 or WP_004151082.1 or KPNIH10_RS21780.
- dGTP + Uridine -> dGDP + H+ + UMP in the cytoplasm. uridine kinase (dGTP:Uridine) (EC 2.7.1.48), encoded by KPNIH10_RS18060 or WP_004151082.1 or KPNIH10_RS21780.
- dTTP + Uridine -> dTDP + H+ + UMP in the cytoplasm. uridine kinase (dTTP:Uridine) (EC 2.7.1.48), encoded by KPNIH10_RS18060 or WP_004151082.1 or KPNIH10_RS21780.
- alpha-D-Ribose 5-phosphate + uracil <-> H2O + Pseudouridine 5-phosphate in the cytoplasm. yUMP synthetase (EC 4.2.1.70), encoded by (KPNIH10_RS24220 and KPNIH10_RS19045) or (KPNIH10_RS18565 and KPNIH10_RS10140 and KPNIH10_RS10410 and KPNIH10_RS20405 and KPNIH10_RS11125 and (KPNIH10_RS16675 or KPNIH10_RS04110)).

Genes: 1094170.3.3212_5.peg, 1094170.3.1312_1.peg, 1094170.3.1313_4.peg, 1094170.3.1511_19.peg, 1094170.3.981_19.peg, 1094170.3.1172_7.peg, 1094170.3.1077_6.peg, 1094170.3.3930_14.peg, 1094170.3.4367_13.peg, KPNIH10_RS18060, WP_002912442.1, KPNIH10_RS21780, WP_004151082.1, KPNIH10_RS24220, KPNIH10_RS19045, KPNIH10_RS18565, KPNIH10_RS10140, KPNIH10_RS10410, KPNIH10_RS20405, KPNIH10_RS11125, KPNIH10_RS16675, KPNIH10_RS04110